Terpenoid backbone biosynthesis in Fusobacterium nucleatum subsp. nucleatum
Subsystem of 76856.6 (emmamglass/PATHGENN), a genome-scale metabolic model of Fusobacterium nucleatum subsp. nucleatum. It holds 11 reactions and 10 genes.
The model file names no subsystems; reactions are grouped by the subsystem or pathway that their identifiers have in BiGG, VMH, KEGG or MetaCyc, so a group may be only a fragment of its pathway.
Gene identifiers with a prefix, such as fnu:FN1788, appear to be sequence matches in KEGG and can belong to other species.

1. 2-C-methyl-D-erythritol 2,4-cyclodiphosphate synthase, EC 4.6.1.12
   CMP + 2-C-methyl-D-erythritol2-4-cyclodiphosphate => 2-phospho-4--cytidine5-diphospho-2-C-methyl-D-erythritol  (cytosol)
   Genes: fnu:FN1788

2. Cdp-Me Kinase, EC 2.7.1.148
   4--cytidine5-diphospho-2-C-methyl-D-erythritol + ATP <=> ADP + H+ + 2-phospho-4--cytidine5-diphospho-2-C-methyl-D-erythritol  (cytosol)
   Genes: fnu:FN0021

3. (E)-4-hydroxy-3-methylbut-2-en-1-yl-diphosphate:oxidized ferredoxin, EC 1.17.7.1
   2 H+ + 2-C-methyl-D-erythritol2-4-cyclodiphosphate + 2 Reducedferredoxin <=> H2O + 1-Hydroxy-2-methyl-2-butenyl 4-diphosphate + 2 Oxidizedferredoxin  (cytosol)
   Genes: fnu:FN0478

4. (E)-4-hydroxy-3-methylbut-2-en-1-yl diphosphate reductase, EC 1.17.1.2
   1-Hydroxy-2-methyl-2-butenyl 4-diphosphate + NADH + H+ => DMAPP + H2O + NAD  (cytosol)
   Genes: fus:HMPREF0409_02068

5. (2E,6E)-farnesyl diphosphate synthetase, EC 2.5.1.1
   Isopentenyldiphosphate + DMAPP => PPi + H+ + Geranyldiphosphate  (cytosol)
   Genes: fnu:FN1327

6. (2E,6E)-farnesyl diphosphate synthase, EC 2.5.1.10
   Geranyldiphosphate + Isopentenyldiphosphate => PPi + H+ + Farnesyldiphosphate  (cytosol)
   Genes: fnu:FN1327

7. Heppp Synthase, EC 2.5.1.30
   4 Isopentenyldiphosphate + Farnesyldiphosphate => all-trans-Heptaprenyl diphosphate + 4 PPi + 4 H+  (cytosol)
   Genes: fnu:FN0367 or fnu:FN1541 or sth:STH903

8. Trans,Trans-Farnesyl-Diphosphate:Isopentenyl-Diphosphate Farnesyltranstransferase, EC 2.5.1.29
   Isopentenyldiphosphate + Farnesyldiphosphate => PPi + H+ + Geranylgeranyl diphosphate  (cytosol)
   Genes: fnu:FN1327

9. (E)-4-hydroxy-3-methylbut-2-en-1-yl diphosphate reductase, EC 1.17.1.2
   NADPH + H+ + 1-Hydroxy-2-methyl-2-butenyl 4-diphosphate => H2O + NADP + Isopentenyldiphosphate  (cytosol)
   Genes: fus:HMPREF0409_02068

10. Di-Trans,Poly-Cis-Decaprenyl-Diphosphate:Isopentenyl-Diphosphate, EC 2.5.1.31
   trans,trans,cis-Geranylgeranyl diphosphate + 7 Isopentenyldiphosphate => 7 PPi + 7 H+ + Bactoprenyl diphosphate  (cytosol)
   Genes: fnu:FN1326

11. 1-Deoxy-D-xylulose-5-phosphate isomeroreductase, EC 1.1.1.267
   2-C-methyl-D-erythritol4-phosphate + NADP <=> NADPH + H+ + 1-deoxy-D-xylulose5-phosphate  (cytosol)
   Genes: fnu:FN1324

Genes: fnu:FN0367, fnu:FN1541, sth:STH903, fus:HMPREF0409_02068, fnu:FN1788, fnu:FN0021, fnu:FN0478, fnu:FN1326, fnu:FN1324, fnu:FN1327